# Biosynthesis of amino acids - Sulfurimonas autotrophica
KEGG pathway sua01230
Organism: Sulfurimonas autotrophica (Prokaryotes > Bacteria > Campylobacterota > Sulfurimonas)
Derived from the reference map by orthology, which does not show that the pathway is active here.
Class: Pathway map

This map presents a modular architecture of the biosynthesis pathways of twenty amino acids, which may be viewed as consisting of the core part and its extensions. The core part is the KEGG module for conversion of three-carbon compounds from glyceraldehyde-3P to pyruvate, together with the pathways around serine and glycine. This KEGG module is the most conserved one in the KEGG MODULE database and is found in almost all the completely sequenced genomes. The extensions are the pathways containing the reaction modules RM001, RM033, RM032, and RM002 for biosynthesis of branched-chain amino acids (left) and basic amino acids (bottom), and the pathways for biosynthesis of histidine and aromatic amino acids (top right). It is interesting to note that the so-called essential amino acids that cannot be synthesized in human and other organisms generally appear in these extensions. Furthermore, the bottom extension of basic amino acids appears to be most divergent containing multiple pathways for lysine biosynthesis and multiple gene sets for arginine biosynthesis.

## Valine/isoleucine biosynthesis, pyruvate => valine / 2-oxobutanoate => isoleucine (module M00019, complete in this genome)
1. Pyruvate => (S)-2-Acetolactate. (S)-2-Acetolactate + CO2 <=> 2 Pyruvate (R00226, EC 2.2.1.6). Catalysed by acetolactate synthase I/II/III large subunit: Saut_1091; acetolactate synthase I/III small subunit: Saut_1092.
2. (S)-2-Acetolactate <=> 3-Hydroxy-3-methyl-2-oxobutanoic acid (R05071, EC 1.1.1.86). Catalysed by ketol-acid reductoisomerase: Saut_1661.
3. 3-Hydroxy-3-methyl-2-oxobutanoic acid => (R)-2,3-Dihydroxy-3-methylbutanoate. (R)-2,3-Dihydroxy-3-methylbutanoate + NADP+ <=> 3-Hydroxy-3-methyl-2-oxobutanoic acid + NADPH + H+ (R04440, EC 1.1.1.86). Catalysed by ketol-acid reductoisomerase: Saut_1661.
* Alternative to steps 2-3: (S)-2-Acetolactate => (R)-2,3-Dihydroxy-3-methylbutanoate. (R)-2,3-Dihydroxy-3-methylbutanoate + NADP+ <=> (S)-2-Acetolactate + NADPH + H+ (R04439, EC 1.1.1.86). Catalysed by ketol-acid reductoisomerase: Saut_1661.
4. (R)-2,3-Dihydroxy-3-methylbutanoate => 3-Methyl-2-oxobutanoic acid. (R)-2,3-Dihydroxy-3-methylbutanoate <=> 3-Methyl-2-oxobutanoic acid + H2O (R04441, EC 4.2.1.9). Catalysed by dihydroxy-acid dehydratase: Saut_1996.
5. 3-Methyl-2-oxobutanoic acid <=> L-Valine. L-Valine + 2-Oxoglutarate <=> 3-Methyl-2-oxobutanoic acid + L-Glutamate (R01214, EC 2.6.1.42). Catalysed by branched-chain amino acid aminotransferase: Saut_1862.
6. New starting compound: 2-Oxobutanoate => (S)-2-Aceto-2-hydroxybutanoate. Pyruvate + 2-Oxobutanoate <=> (S)-2-Aceto-2-hydroxybutanoate + CO2 (R08648, EC 2.2.1.6). Catalysed by acetolactate synthase I/II/III large subunit: Saut_1091; acetolactate synthase I/III small subunit: Saut_1092.
7. (S)-2-Aceto-2-hydroxybutanoate <=> (R)-3-Hydroxy-3-methyl-2-oxopentanoate (R05069, EC 1.1.1.86). Catalysed by ketol-acid reductoisomerase: Saut_1661.
8. (R)-3-Hydroxy-3-methyl-2-oxopentanoate => (R)-2,3-Dihydroxy-3-methylpentanoate. (R)-2,3-Dihydroxy-3-methylpentanoate + NADP+ <=> (R)-3-Hydroxy-3-methyl-2-oxopentanoate + NADPH + H+ (R05068, EC 1.1.1.86). Catalysed by ketol-acid reductoisomerase: Saut_1661.
9. (R)-2,3-Dihydroxy-3-methylpentanoate => (S)-3-Methyl-2-oxopentanoic acid. (R)-2,3-Dihydroxy-3-methylpentanoate <=> (S)-3-Methyl-2-oxopentanoic acid + H2O (R05070, EC 4.2.1.9). Catalysed by dihydroxy-acid dehydratase: Saut_1996.
10. (S)-3-Methyl-2-oxopentanoic acid <=> L-Isoleucine. L-Isoleucine + 2-Oxoglutarate <=> (S)-3-Methyl-2-oxopentanoic acid + L-Glutamate (R02199, EC 2.6.1.42). Catalysed by branched-chain amino acid aminotransferase: Saut_1862.

## Lysine biosynthesis, succinyl-DAP pathway, aspartate => lysine (module M00016, complete in this genome)
1. L-Aspartate => 4-Phospho-L-aspartate. ATP + L-Aspartate <=> ADP + 4-Phospho-L-aspartate (R00480, EC 2.7.2.4). Catalysed by aspartate kinase: Saut_1702.
2. 4-Phospho-L-aspartate => L-Aspartate 4-semialdehyde. L-Aspartate 4-semialdehyde + Orthophosphate + NADP+ <=> 4-Phospho-L-aspartate + NADPH + H+ (R02291, EC 1.2.1.11). Catalysed by aspartate-semialdehyde dehydrogenase: Saut_0664.
3. L-Aspartate 4-semialdehyde => (2S,4S)-4-Hydroxy-2,3,4,5-tetrahydrodipicolinate. L-Aspartate 4-semialdehyde + Pyruvate <=> (2S,4S)-4-Hydroxy-2,3,4,5-tetrahydrodipicolinate + H2O (R10147, EC 4.3.3.7). Catalysed by 4-hydroxy-tetrahydrodipicolinate synthase: Saut_0923.
4. (2S,4S)-4-Hydroxy-2,3,4,5-tetrahydrodipicolinate => 2,3,4,5-Tetrahydrodipicolinate. 2,3,4,5-Tetrahydrodipicolinate + NAD+ + H2O <=> (2S,4S)-4-Hydroxy-2,3,4,5-tetrahydrodipicolinate + NADH + H+ (R04198, EC 1.17.1.8). Catalysed by 4-hydroxy-tetrahydrodipicolinate reductase: Saut_1819. Alternatively: 2,3,4,5-Tetrahydrodipicolinate + NADP+ + H2O <=> (2S,4S)-4-Hydroxy-2,3,4,5-tetrahydrodipicolinate + NADPH + H+ (R04199, EC 1.17.1.8). Catalysed by 4-hydroxy-tetrahydrodipicolinate reductase: Saut_1819.
5. 2,3,4,5-Tetrahydrodipicolinate => N-Succinyl-2-L-amino-6-oxoheptanedioate. Succinyl-CoA + 2,3,4,5-Tetrahydrodipicolinate + H2O <=> CoA + N-Succinyl-2-L-amino-6-oxoheptanedioate (R04365, EC 2.3.1.117). Catalysed by 2,3,4,5-tetrahydropyridine-2,6-dicarboxylate N-succinyltransferase: Saut_1204.
6. N-Succinyl-2-L-amino-6-oxoheptanedioate => N-Succinyl-LL-2,6-diaminoheptanedioate. N-Succinyl-LL-2,6-diaminoheptanedioate + 2-Oxoglutarate <=> N-Succinyl-2-L-amino-6-oxoheptanedioate + L-Glutamate (R04475, EC 2.6.1.17). Catalysed by acetylornithine/N-succinyldiaminopimelate aminotransferase: Saut_1370.
7. N-Succinyl-LL-2,6-diaminoheptanedioate => LL-2,6-Diaminoheptanedioate. N-Succinyl-LL-2,6-diaminoheptanedioate + H2O <=> Succinate + LL-2,6-Diaminoheptanedioate (R02734, EC 3.5.1.18). Catalysed by succinyl-diaminopimelate desuccinylase: Saut_0752.
8. LL-2,6-Diaminoheptanedioate <=> meso-2,6-Diaminoheptanedioate (R02735, EC 5.1.1.7). Catalysed by diaminopimelate epimerase: Saut_2124.
9. meso-2,6-Diaminoheptanedioate => L-Lysine. meso-2,6-Diaminoheptanedioate <=> L-Lysine + CO2 (R00451, EC 4.1.1.20). Catalysed by diaminopimelate decarboxylase: Saut_1651.

## Histidine biosynthesis, PRPP => histidine (module M00026, complete in this genome)
1. 5-Phospho-alpha-D-ribose 1-diphosphate => 1-(5-Phospho-D-ribosyl)-ATP. 1-(5-Phospho-D-ribosyl)-ATP + Diphosphate <=> ATP + 5-Phospho-alpha-D-ribose 1-diphosphate (R01071, EC 2.4.2.17). Catalysed by ATP phosphoribosyltransferase: Saut_0955.
2. 1-(5-Phospho-D-ribosyl)-ATP => Phosphoribosyl-AMP. 1-(5-Phospho-D-ribosyl)-ATP + H2O <=> Phosphoribosyl-AMP + Diphosphate (R04035, EC 3.6.1.31). Catalysed by phosphoribosyl-AMP cyclohydrolase / phosphoribosyl-ATP pyrophosphohydrolase: phosphoribosyl-AMP cyclohydrolase (Saut_1860).
3. Phosphoribosyl-AMP => 5-(5-Phospho-D-ribosylaminoformimino)-1-(5-phosphoribosyl)-imidazole-4-carboxamide. Phosphoribosyl-AMP + H2O <=> 5-(5-Phospho-D-ribosylaminoformimino)-1-(5-phosphoribosyl)-imidazole-4-carboxamide (R04037, EC 3.5.4.19). Catalysed by phosphoribosyl-AMP cyclohydrolase / phosphoribosyl-ATP pyrophosphohydrolase: phosphoribosyl-AMP cyclohydrolase.
4. 5-(5-Phospho-D-ribosylaminoformimino)-1-(5-phosphoribosyl)-imidazole-4-carboxamide <=> N-(5'-Phospho-D-1'-ribulosylformimino)-5-amino-1-(5''-phospho-D-ribosyl)-4-imidazolecarboxamide (R04640, EC 5.3.1.16). Catalysed by phosphoribosylformimino-5-aminoimidazole carboxamide ribotide isomerase: Saut_1734.
5. N-(5'-Phospho-D-1'-ribulosylformimino)-5-amino-1-(5''-phospho-D-ribosyl)-4-imidazolecarboxamide => D-erythro-1-(Imidazol-4-yl)glycerol 3-phosphate. N-(5'-Phospho-D-1'-ribulosylformimino)-5-amino-1-(5''-phospho-D-ribosyl)-4-imidazolecarboxamide + L-Glutamine <=> D-erythro-1-(Imidazol-4-yl)glycerol 3-phosphate + 1-(5'-Phosphoribosyl)-5-amino-4-imidazolecarboxamide + L-Glutamate (R04558, EC 4.3.2.10). Catalysed by imidazole glycerol-phosphate synthase subunit HisF: Saut_2150; imidazole glycerol-phosphate synthase subunit HisH: Saut_1735.
6. D-erythro-1-(Imidazol-4-yl)glycerol 3-phosphate => 3-(Imidazol-4-yl)-2-oxopropyl phosphate. D-erythro-1-(Imidazol-4-yl)glycerol 3-phosphate <=> 3-(Imidazol-4-yl)-2-oxopropyl phosphate + H2O (R03457, EC 4.2.1.19). Catalysed by imidazoleglycerol-phosphate dehydratase: Saut_1149.
7. 3-(Imidazol-4-yl)-2-oxopropyl phosphate => L-Histidinol phosphate. L-Histidinol phosphate + 2-Oxoglutarate <=> 3-(Imidazol-4-yl)-2-oxopropyl phosphate + L-Glutamate (R03243, EC 2.6.1.9). Catalysed by histidinol-phosphate aminotransferase: Saut_1648.
8. L-Histidinol phosphate => L-Histidinol. L-Histidinol phosphate + H2O <=> L-Histidinol + Orthophosphate (R03013, EC 3.1.3.15). Catalysed by histidinol-phosphatase (PHP family): Saut_1811.
9. L-Histidinol => L-Histidinal. L-Histidinol + NAD+ <=> L-Histidinal + NADH + H+ (R03012, EC 1.1.1.23). Catalysed by histidinol dehydrogenase: Saut_1625.
10. L-Histidinal => L-Histidine. L-Histidinal + H2O + NAD+ <=> L-Histidine + NADH + H+ (R01163, EC 1.1.1.23). Catalysed by histidinol dehydrogenase: Saut_1625.

## Shikimate pathway, phosphoenolpyruvate + erythrose-4P => chorismate (module M00022, complete in this genome)
1. Phosphoenolpyruvate + D-Erythrose 4-phosphate => 2-Dehydro-3-deoxy-D-arabino-heptonate 7-phosphate. Phosphoenolpyruvate + D-Erythrose 4-phosphate + H2O <=> 2-Dehydro-3-deoxy-D-arabino-heptonate 7-phosphate + Orthophosphate (R01826, EC 2.5.1.54). Catalysed by 3-deoxy-7-phosphoheptulonate synthase: Saut_1397.
2. 2-Dehydro-3-deoxy-D-arabino-heptonate 7-phosphate => 3-Dehydroquinate. 2-Dehydro-3-deoxy-D-arabino-heptonate 7-phosphate <=> 3-Dehydroquinate + Orthophosphate (R03083, EC 4.2.3.4). Catalysed by 3-dehydroquinate synthase: Saut_1267.
3. 3-Dehydroquinate => 3-Dehydroshikimate. 3-Dehydroquinate <=> 3-Dehydroshikimate + H2O (R03084, EC 4.2.1.10). Catalysed by 3-dehydroquinate dehydratase II: Saut_0711.
4. 3-Dehydroshikimate => Shikimate. Shikimate + NADP+ <=> 3-Dehydroshikimate + NADPH + H+ (R02413, EC 1.1.1.25). Catalysed by shikimate dehydrogenase: Saut_1408.
5. Shikimate => Shikimate 3-phosphate. ATP + Shikimate <=> ADP + Shikimate 3-phosphate (R02412, EC 2.7.1.71). Catalysed by shikimate kinase: Saut_1627.
6. Shikimate 3-phosphate => 5-O-(1-Carboxyvinyl)-3-phosphoshikimate. Phosphoenolpyruvate + Shikimate 3-phosphate <=> Orthophosphate + 5-O-(1-Carboxyvinyl)-3-phosphoshikimate (R03460, EC 2.5.1.19). Catalysed by 3-phosphoshikimate 1-carboxyvinyltransferase: Saut_0917.
7. 5-O-(1-Carboxyvinyl)-3-phosphoshikimate => Chorismate. 5-O-(1-Carboxyvinyl)-3-phosphoshikimate <=> Chorismate + Orthophosphate (R01714, EC 4.2.3.5). Catalysed by chorismate synthase: Saut_2103.

## Tryptophan biosynthesis, chorismate => tryptophan (module M00023, complete in this genome)
1. Chorismate => Anthranilate. Chorismate + Ammonia <=> Anthranilate + Pyruvate + H2O (R00985, EC 4.1.3.27). Catalysed by anthranilate synthase component I: Saut_1407; anthranilate synthase component II: Saut_1580. Alternatively: Chorismate + L-Glutamine <=> Anthranilate + Pyruvate + L-Glutamate (R00986, EC 4.1.3.27). Catalysed by anthranilate synthase component I: Saut_1407; anthranilate synthase component II: Saut_1580.
2. Anthranilate => N-(5-Phospho-D-ribosyl)anthranilate. N-(5-Phospho-D-ribosyl)anthranilate + Diphosphate <=> Anthranilate + 5-Phospho-alpha-D-ribose 1-diphosphate (R01073, EC 2.4.2.18). Catalysed by anthranilate phosphoribosyltransferase: Saut_1081.
3. N-(5-Phospho-D-ribosyl)anthranilate <=> 1-(2-Carboxyphenylamino)-1-deoxy-D-ribulose 5-phosphate (R03509, EC 5.3.1.24). Catalysed by phosphoribosylanthranilate isomerase: Saut_0571.
4. 1-(2-Carboxyphenylamino)-1-deoxy-D-ribulose 5-phosphate => Indoleglycerol phosphate. 1-(2-Carboxyphenylamino)-1-deoxy-D-ribulose 5-phosphate <=> Indoleglycerol phosphate + CO2 + H2O (R03508, EC 4.1.1.48). Catalysed by indole-3-glycerol phosphate synthase: Saut_0750.
5. Indoleglycerol phosphate => L-Tryptophan. L-Serine + Indoleglycerol phosphate <=> L-Tryptophan + D-Glyceraldehyde 3-phosphate + H2O (R02722, EC 4.2.1.20). Catalysed by tryptophan synthase alpha chain: Saut_1743; tryptophan synthase beta chain: Saut_1232.

## Threonine biosynthesis, aspartate => homoserine => threonine (module M00018, complete in this genome)
1. L-Aspartate => 4-Phospho-L-aspartate. Reaction R00480 (Saut_1702), as in step 1 of module M00016.
2. 4-Phospho-L-aspartate => L-Aspartate 4-semialdehyde. Reaction R02291 (Saut_0664), as in step 2 of module M00016.
3. L-Aspartate 4-semialdehyde => L-Homoserine. L-Homoserine + NAD+ <=> L-Aspartate 4-semialdehyde + NADH + H+ (R01773, EC 1.1.1.3). Catalysed by homoserine dehydrogenase: Saut_1911. Alternatively: L-Homoserine + NADP+ <=> L-Aspartate 4-semialdehyde + NADPH + H+ (R01775, EC 1.1.1.3). Catalysed by homoserine dehydrogenase: Saut_1911.
4. L-Homoserine => O-Phospho-L-homoserine. ATP + L-Homoserine <=> ADP + O-Phospho-L-homoserine (R01771, EC 2.7.1.39). Catalysed by homoserine kinase: Saut_0700; homoserine kinase type II: Saut_0089.
5. O-Phospho-L-homoserine => L-Threonine. O-Phospho-L-homoserine + H2O <=> L-Threonine + Orthophosphate (R01466, EC 4.2.3.1). Catalysed by threonine synthase: Saut_0814.

## Ornithine biosynthesis, glutamate => ornithine (module M00028, complete in this genome)
1. L-Glutamate => N-Acetyl-L-glutamate. Acetyl-CoA + L-Glutamate <=> CoA + N-Acetyl-L-glutamate (R00259, EC 2.3.1.1). Catalysed by amino-acid N-acetyltransferase: Saut_1144; glutamate N-acetyltransferase / amino-acid N-acetyltransferase: N-acetylglutamate synthase (Saut_0577).
2. N-Acetyl-L-glutamate => N-Acetyl-L-glutamate 5-phosphate. ATP + N-Acetyl-L-glutamate <=> ADP + N-Acetyl-L-glutamate 5-phosphate (R02649, EC 2.7.2.8). Catalysed by acetylglutamate kinase: Saut_0901.
3. N-Acetyl-L-glutamate 5-phosphate => N-Acetyl-L-glutamate 5-semialdehyde. N-Acetyl-L-glutamate 5-semialdehyde + Orthophosphate + NADP+ <=> N-Acetyl-L-glutamate 5-phosphate + NADPH + H+ (R03443, EC 1.2.1.38). Catalysed by N-acetyl-gamma-glutamyl-phosphate reductase: Saut_0622.
4. N-Acetyl-L-glutamate 5-semialdehyde => N-Acetylornithine. N-Acetylornithine + 2-Oxoglutarate <=> N-Acetyl-L-glutamate 5-semialdehyde + L-Glutamate (R02283, EC 2.6.1.11). Catalysed by acetylornithine/N-succinyldiaminopimelate aminotransferase: Saut_1370.
5. N-Acetylornithine => L-Ornithine. N-Acetylornithine + L-Glutamate <=> L-Ornithine + N-Acetyl-L-glutamate (R02282, EC 2.3.1.35). Catalysed by glutamate N-acetyltransferase / amino-acid N-acetyltransferase: N-acetylglutamate synthase.

## Pentose phosphate pathway, non-oxidative phase, fructose-6P => ribose-5P (module M00007, complete in this genome)
1. D-Fructose 6-phosphate + D-Glyceraldehyde 3-phosphate <=> D-Erythrose 4-phosphate + D-Xylulose 5-phosphate (R01067, EC 2.2.1.1). Catalysed by transketolase: Saut_0303, Saut_1502, Saut_1503.
2. D-Erythrose 4-phosphate + D-Fructose 6-phosphate <=> Sedoheptulose 7-phosphate + D-Glyceraldehyde 3-phosphate. Sedoheptulose 7-phosphate + D-Glyceraldehyde 3-phosphate <=> D-Erythrose 4-phosphate + D-Fructose 6-phosphate (R08575, EC 2.2.1.2). Catalysed by transaldolase: Saut_1656.
3. Sedoheptulose 7-phosphate + D-Glyceraldehyde 3-phosphate <=> D-Ribose 5-phosphate + D-Xylulose 5-phosphate (R01641, EC 2.2.1.1). Catalysed by transketolase: Saut_0303, Saut_1502, Saut_1503.
4. D-Xylulose 5-phosphate <=> D-Ribulose 5-phosphate. D-Ribulose 5-phosphate <=> D-Xylulose 5-phosphate (R01529, EC 5.1.3.1). Catalysed by ribulose-phosphate 3-epimerase: Saut_0572.
5. D-Ribulose 5-phosphate <=> D-Ribose 5-phosphate. D-Ribose 5-phosphate <=> D-Ribulose 5-phosphate (R01056, EC 5.3.1.6). Catalysed by ribose 5-phosphate isomerase B: Saut_1229.

## Proline biosynthesis, glutamate => proline (module M00015, complete in this genome)
1. L-Glutamate => L-Glutamyl 5-phosphate. ATP + L-Glutamate <=> ADP + L-Glutamyl 5-phosphate (R00239, EC 2.7.2.11). Catalysed by glutamate 5-kinase: Saut_0766.
2. L-Glutamyl 5-phosphate => L-Glutamate 5-semialdehyde. L-Glutamate 5-semialdehyde + Orthophosphate + NADP+ <=> L-Glutamyl 5-phosphate + NADPH + H+ (R03313, EC 1.2.1.41). Catalysed by glutamate-5-semialdehyde dehydrogenase: Saut_0817.
3. L-Glutamate 5-semialdehyde => (S)-1-Pyrroline-5-carboxylate. L-Glutamate 5-semialdehyde <=> (S)-1-Pyrroline-5-carboxylate + H2O (R03314). Non-enzymatic.
4. (S)-1-Pyrroline-5-carboxylate => L-Proline. L-Proline + NADP+ <=> (S)-1-Pyrroline-5-carboxylate + NADPH + H+ (R01251, EC 1.5.1.2). Catalysed by pyrroline-5-carboxylate reductase: Saut_0816.

## Arginine biosynthesis, ornithine => arginine (module M00844, complete in this genome)
1. Carbamoyl phosphate + L-Ornithine => L-Citrulline. Carbamoyl phosphate + L-Ornithine <=> Orthophosphate + L-Citrulline (R01398, EC 2.1.3.3). Catalysed by ornithine carbamoyltransferase: Saut_0354.
2. L-Citrulline + L-Aspartate => N-(L-Arginino)succinate. ATP + L-Citrulline + L-Aspartate <=> AMP + Diphosphate + N-(L-Arginino)succinate (R01954, EC 6.3.4.5). Catalysed by argininosuccinate synthase: Saut_0878.
3. N-(L-Arginino)succinate => L-Arginine + Fumarate. N-(L-Arginino)succinate <=> Fumarate + L-Arginine (R01086, EC 4.3.2.1). Catalysed by argininosuccinate lyase: Saut_0912.

## Cysteine biosynthesis, serine => cysteine (module M00021, complete in this genome)
1. L-Serine => O-Acetyl-L-serine. L-Serine + Acetyl-CoA <=> O-Acetyl-L-serine + CoA (R00586, EC 2.3.1.30). Catalysed by serine O-acetyltransferase: Saut_1096.
2. O-Acetyl-L-serine + Hydrogen sulfide => L-Cysteine. O-Acetyl-L-serine + Hydrogen sulfide <=> L-Cysteine + Acetate (R00897, EC 2.5.1.47). Catalysed by cysteine synthase: Saut_1775.

## Methionine biosynthesis, aspartate => homoserine => methionine (module M00017, partly present)
1. L-Aspartate => 4-Phospho-L-aspartate. Reaction R00480 (Saut_1702), as in step 1 of module M00016.
2. 4-Phospho-L-aspartate => L-Aspartate 4-semialdehyde. Reaction R02291 (Saut_0664), as in step 2 of module M00016.
3. L-Aspartate 4-semialdehyde => L-Homoserine. Reaction R01773 (Saut_1911), as in step 3 of module M00018. Alternatively: Reaction R01775 (Saut_1911), as in step 3 of module M00018.
4. L-Homoserine => O-Succinyl-L-homoserine. Succinyl-CoA + L-Homoserine <=> CoA + O-Succinyl-L-homoserine (R01777, EC 2.3.1.46). Catalysed by homoserine O-acetyltransferase/O-succinyltransferase: Saut_0857.
5. O-Succinyl-L-homoserine => L-Cystathionine. Reaction R03260. No gene is listed for this step.
6. From the product of step 3: L-Homoserine => O-Phospho-L-homoserine. Reaction R01771 (Saut_0700, Saut_0089), as in step 4 of module M00018.
7. O-Phospho-L-homoserine => L-Cystathionine. Reaction R13363. No gene is listed for this step.
8. L-Cystathionine => L-Homocysteine. L-Cystathionine + H2O <=> L-Homocysteine + Ammonia + Pyruvate (R01286, EC 4.4.1.13). Catalysed by cysteine-S-conjugate beta-lyase: Saut_1639.
9. L-Homocysteine => L-Methionine. 5-Methyltetrahydrofolate + L-Homocysteine <=> Tetrahydrofolate + L-Methionine (R00946, EC 2.1.1.13). Catalysed by 5-methyltetrahydrofolate--homocysteine methyltransferase: Saut_2111. Alternatively: 5-Methyltetrahydropteroyltri-L-glutamate + L-Homocysteine <=> Tetrahydropteroyltri-L-glutamate + L-Methionine (R04405, EC 2.1.1.14). Catalysed by 5-methyltetrahydropteroyltriglutamate--homocysteine methyltransferase: Saut_1236.

## Glycolysis, core module involving three-carbon compounds (module M00002, partly present)
1. Glycerone phosphate <=> D-Glyceraldehyde 3-phosphate. D-Glyceraldehyde 3-phosphate <=> Glycerone phosphate (R01015, EC 5.3.1.1). Catalysed by triosephosphate isomerase (TIM): Saut_0533.
2. D-Glyceraldehyde 3-phosphate <=> 3-Phospho-D-glyceroyl phosphate. D-Glyceraldehyde 3-phosphate + Orthophosphate + NAD+ <=> 3-Phospho-D-glyceroyl phosphate + NADH + H+ (R01061, EC 1.2.1.12). Catalysed by glyceraldehyde 3-phosphate dehydrogenase (phosphorylating): Saut_0469, Saut_0531.
3. 3-Phospho-D-glyceroyl phosphate <=> 3-Phospho-D-glycerate. ATP + 3-Phospho-D-glycerate <=> ADP + 3-Phospho-D-glyceroyl phosphate (R01512, EC 2.7.2.3). Catalysed by phosphoglycerate kinase: Saut_0532.
4. 3-Phospho-D-glycerate <=> 2-Phospho-D-glycerate. 2-Phospho-D-glycerate <=> 3-Phospho-D-glycerate (R01518, EC 5.4.2.11, 5.4.2.12). Catalysed by 2,3-bisphosphoglycerate-dependent phosphoglycerate mutase: Saut_0488; 2,3-bisphosphoglycerate-independent phosphoglycerate mutase: Saut_0565.
5. 2-Phospho-D-glycerate <=> Phosphoenolpyruvate. 2-Phospho-D-glycerate <=> Phosphoenolpyruvate + H2O (R00658, EC 4.2.1.11). Catalysed by enolase 1/2/3: Saut_0108.
6. Phosphoenolpyruvate => Pyruvate. Reaction R00200. No gene is listed for this step.

## Tyrosine biosynthesis, chorismate => HPP => tyrosine (module M00025, partly present)
1. Chorismate <=> Prephenate (R01715, EC 5.4.99.5). Catalysed by chorismate mutase / prephenate dehydratase: chorismate mutase (Saut_1649).
2. Prephenate => 3-(4-Hydroxyphenyl)pyruvate. Prephenate + NAD+ <=> 3-(4-Hydroxyphenyl)pyruvate + CO2 + NADH + H+ (R01728, EC 1.3.1.12). Catalysed by prephenate dehydrogenase: Saut_0685.
3. 3-(4-Hydroxyphenyl)pyruvate => L-Tyrosine. L-Tyrosine + 2-Oxoglutarate <=> 3-(4-Hydroxyphenyl)pyruvate + L-Glutamate (R00734, EC 2.6.1.1, 2.6.1.9). Catalysed by aspartate aminotransferase: Saut_1095; histidinol-phosphate aminotransferase: Saut_1648.

## Isoleucine biosynthesis, pyruvate => 2-oxobutanoate (module M00535, partly present)
1. Pyruvate => (R)-2-Methylmalate. Reaction R07399. No gene is listed for this step.
2. (R)-2-Methylmalate => 2-Methylmaleate. (R)-2-Methylmalate <=> 2-Methylmaleate + H2O (R03896, EC 4.2.1.35). Catalysed by 3-isopropylmalate/(R)-2-methylmalate dehydratase large subunit: Saut_2088; 3-isopropylmalate/(R)-2-methylmalate dehydratase small subunit: Saut_1214.
3. 2-Methylmaleate => D-erythro-3-Methylmalate. 2-Methylmaleate + H2O <=> D-erythro-3-Methylmalate (R03898, EC 4.2.1.35). Catalysed by 3-isopropylmalate/(R)-2-methylmalate dehydratase large subunit: Saut_2088; 3-isopropylmalate/(R)-2-methylmalate dehydratase small subunit: Saut_1214.
4. D-erythro-3-Methylmalate => 2-Oxobutanoate. 2-Oxobutanoate + CO2 + NADH + H+ <=> D-erythro-3-Methylmalate + NAD+ (R00994, EC 1.1.1.85). Catalysed by 3-isopropylmalate dehydrogenase: Saut_1213.

## Serine biosynthesis, glycerate-3P => serine (module M00020, partly present)
1. 3-Phospho-D-glycerate <=> 3-Phosphonooxypyruvate. 3-Phospho-D-glycerate + NAD+ <=> 3-Phosphonooxypyruvate + NADH + H+ (R01513, EC 1.1.1.95). Catalysed by D-3-phosphoglycerate dehydrogenase / 2-oxoglutarate reductase: Saut_0921.
2. 3-Phosphonooxypyruvate <=> O-Phospho-L-serine. Reaction R04173. No gene is listed for this step.
3. O-Phospho-L-serine => L-Serine. O-Phospho-L-serine + H2O <=> L-Serine + Orthophosphate (R00582, EC 3.1.3.3). Catalysed by phosphoserine phosphatase: Saut_1721.

## Formaldehyde assimilation, ribulose monophosphate pathway (module M00345, partly present)
1. D-Ribulose 5-phosphate + Formaldehyde <=> D-arabino-Hex-3-ulose 6-phosphate. Reaction R05338. No gene is listed for this step.
2. D-arabino-Hex-3-ulose 6-phosphate <=> D-Fructose 6-phosphate. Reaction R05339. No gene is listed for this step.
3. D-Fructose 6-phosphate <=> D-Fructose 1,6-bisphosphate. ATP + D-Fructose 6-phosphate <=> ADP + D-Fructose 1,6-bisphosphate (R00756, EC 2.7.1.11). Catalysed by 6-phosphofructokinase 1: Saut_1597.
4. D-Fructose 1,6-bisphosphate <=> D-Glyceraldehyde 3-phosphate. D-Fructose 1,6-bisphosphate <=> Glycerone phosphate + D-Glyceraldehyde 3-phosphate (R01068, EC 4.1.2.13). Catalysed by fructose-bisphosphate aldolase, class II: Saut_1689; fructose-bisphosphate aldolase / 6-deoxy-5-ketofructose 1-phosphate synthase: Saut_0463.

## Citrate cycle, first carbon oxidation, oxaloacetate => 2-oxoglutarate (module M00010, partly present)
1. Oxaloacetate + Acetyl-CoA => Citrate. Reaction R00351. No gene is listed for this step.
2. Citrate => Isocitrate. Citrate <=> cis-Aconitate + H2O (R01325, EC 4.2.1.3). Catalysed by aconitate hydratase 2 / 2-methylisocitrate dehydratase: Saut_1107. Then: Isocitrate <=> cis-Aconitate + H2O (R01900, EC 4.2.1.3). Catalysed by aconitate hydratase 2 / 2-methylisocitrate dehydratase: Saut_1107. Alternatively: Citrate <=> Isocitrate (R01324, EC 4.2.1.3). Catalysed by aconitate hydratase 2 / 2-methylisocitrate dehydratase: Saut_1107.
3. Isocitrate => 2-Oxoglutarate. Isocitrate + NADP+ <=> Oxalosuccinate + NADPH + H+ (R01899, EC 1.1.1.42). Catalysed by isocitrate dehydrogenase: Saut_1113. Then: Oxalosuccinate <=> 2-Oxoglutarate + CO2 (R00268, EC 1.1.1.42). Catalysed by isocitrate dehydrogenase: Saut_1113. Alternatively: Isocitrate + NADP+ <=> 2-Oxoglutarate + CO2 + NADPH + H+ (R00267, EC 1.1.1.42). Catalysed by isocitrate dehydrogenase: Saut_1113.

## Further reactions
* L-Threonine => 2-Oxobutanoate. L-Threonine <=> 2-Oxobutanoate + Ammonia (R00996, EC 4.3.1.19). Catalysed by threonine dehydratase: Saut_1089.
* L-Methionine => S-Adenosyl-L-methionine. Orthophosphate + Diphosphate + S-Adenosyl-L-methionine <=> ATP + L-Methionine + H2O (R00177, EC 2.5.1.6). Catalysed by S-adenosylmethionine synthetase: Saut_0466, Saut_0510.
* S-Ribosyl-L-homocysteine => L-Homocysteine. S-Ribosyl-L-homocysteine <=> (S)-4,5-Dihydroxypentane-2,3-dione + L-Homocysteine (R01291, EC 4.4.1.21). Catalysed by S-ribosylhomocysteine lyase: Saut_1938.
* Prephenate => Phenylpyruvate. Prephenate <=> Phenylpyruvate + H2O + CO2 (R01373, EC 4.2.1.51). Catalysed by chorismate mutase / prephenate dehydratase: chorismate mutase.
* Phenylpyruvate => L-Phenylalanine. L-Phenylalanine + 2-Oxoglutarate <=> Phenylpyruvate + L-Glutamate (R00694, EC 2.6.1.1, 2.6.1.9). Catalysed by aspartate aminotransferase: Saut_1095; histidinol-phosphate aminotransferase: Saut_1648.
* L-Arogenate => L-Phenylalanine. L-Arogenate <=> L-Phenylalanine + H2O + CO2 (R00691, EC 4.2.1.51). Catalysed by chorismate mutase / prephenate dehydratase: chorismate mutase.
* D-Ribose 5-phosphate => 5-Phospho-alpha-D-ribose 1-diphosphate. ATP + D-Ribose 5-phosphate <=> AMP + 5-Phospho-alpha-D-ribose 1-diphosphate (R01049, EC 2.7.6.1). Catalysed by ribose-phosphate pyrophosphokinase: Saut_1606.
* Pyruvate => Oxaloacetate. ATP + Pyruvate + HCO3- <=> ADP + Orthophosphate + Oxaloacetate (R00344, EC 6.4.1.1). Catalysed by pyruvate carboxylase subunit A: Saut_1402; pyruvate carboxylase subunit B: Saut_1375.
* 3-Methyl-2-oxobutanoic acid => alpha-Isopropylmalate. alpha-Isopropylmalate + CoA <=> Acetyl-CoA + 3-Methyl-2-oxobutanoic acid + H2O (R01213, EC 2.3.3.13). Catalysed by 2-isopropylmalate synthase: Saut_1879.
* alpha-Isopropylmalate => (2R,3S)-3-Isopropylmalate. (2R,3S)-3-Isopropylmalate <=> alpha-Isopropylmalate (R10170, EC 4.2.1.33). Catalysed by 3-isopropylmalate/(R)-2-methylmalate dehydratase large subunit: Saut_2088; 3-isopropylmalate/(R)-2-methylmalate dehydratase small subunit: Saut_1214.
* (2R,3S)-3-Isopropylmalate => 4-Methyl-2-oxopentanoate. (2R,3S)-3-Isopropylmalate + NAD+ <=> 4-Methyl-2-oxopentanoate + CO2 + NADH + H+ (R10052, EC 1.1.1.85). Catalysed by 3-isopropylmalate dehydrogenase: Saut_1213.
* L-Aspartate <=> Oxaloacetate. L-Aspartate + 2-Oxoglutarate <=> Oxaloacetate + L-Glutamate (R00355, EC 2.6.1.1). Catalysed by aspartate aminotransferase: Saut_1095.
* L-Aspartate => L-Asparagine. ATP + L-Aspartate + L-Glutamine + H2O <=> AMP + Diphosphate + L-Asparagine + L-Glutamate (R00578, EC 6.3.5.4). Catalysed by asparagine synthase (glutamine-hydrolysing): Saut_0117.
* L-Glutamate => L-Glutamine. ATP + L-Glutamate + Ammonia <=> ADP + Orthophosphate + L-Glutamine (R00253, EC 6.3.1.2). Catalysed by glutamine synthetase: Saut_1878.
* L-Glutamine => L-Glutamate. 2 L-Glutamate + NADP+ <=> L-Glutamine + 2-Oxoglutarate + NADPH + H+ (R00114, EC 1.4.1.13). Catalysed by glutamate synthase (NADPH) large chain: Saut_1049; glutamate synthase (NADPH) small chain: Saut_1050.
* Glycine <=> L-Serine. 5,10-Methylenetetrahydrofolate + Glycine + H2O <=> Tetrahydrofolate + L-Serine (R00945, EC 2.1.2.1). Catalysed by glycine hydroxymethyltransferase: Saut_1404.
* L-Serine => Pyruvate. L-Serine <=> Pyruvate + Ammonia (R00220, EC 4.3.1.19). Catalysed by threonine dehydratase: Saut_1089.
* (S)-1-Pyrroline-5-carboxylate => L-Proline. L-Proline + NAD+ <=> (S)-1-Pyrroline-5-carboxylate + NADH + H+ (R01248, EC 1.5.1.2). Catalysed by pyrroline-5-carboxylate reductase: Saut_0816.
* O-Phospho-L-serine => L-Cysteine. O-Phospho-L-serine + Hydrogen sulfide <=> L-Cysteine + Orthophosphate (R07274, EC 2.5.1.47). Catalysed by cysteine synthase: Saut_1775.
* L-Histidinol => L-Histidine. L-Histidinol + 2 NAD+ + H2O <=> L-Histidine + 2 NADH + 2 H+ (R01158, EC 1.1.1.23). Catalysed by histidinol dehydrogenase: Saut_1625.
* L-Leucine <=> 4-Methyl-2-oxopentanoate. L-Leucine + 2-Oxoglutarate <=> 4-Methyl-2-oxopentanoate + L-Glutamate (R01090, EC 2.6.1.42). Catalysed by branched-chain amino acid aminotransferase: Saut_1862.

## Modules complete in this genome
* Valine/isoleucine biosynthesis, pyruvate => valine / 2-oxobutanoate => isoleucine (M00019)
* Cysteine biosynthesis, serine => cysteine (M00021)
* Shikimate pathway, phosphoenolpyruvate + erythrose-4P => chorismate (M00022)
* Tryptophan biosynthesis, chorismate => tryptophan (M00023)
* Histidine biosynthesis, PRPP => histidine (M00026)
* Ornithine biosynthesis, glutamate => ornithine (M00028)
* PRPP biosynthesis, ribose-5P => PRPP (M00005)
* Pentose phosphate pathway, non-oxidative phase, fructose-6P => ribose-5P (M00007)
* Proline biosynthesis, glutamate => proline (M00015)
* Lysine biosynthesis, succinyl-DAP pathway, aspartate => lysine (M00016)
* Threonine biosynthesis, aspartate => homoserine => threonine (M00018)
* Isoleucine biosynthesis, threonine => 2-oxobutanoate => isoleucine (M00570)
* Leucine biosynthesis, 2-oxoisovalerate => 2-oxoisocaproate (M00432)
* Arginine biosynthesis, ornithine => arginine (M00844)
